364 (emmaatlls/git_repository_emma): Alternate Carbon, Ascorbate and Aldarate Metabolism
Organism: an organism or community that the file does not name
3 reactions and 1 gene.
The model file names no subsystems; reactions are grouped by the subsystem or pathway that their identifiers have in BiGG, VMH, KEGG or MetaCyc, so a group may be only a fragment of its pathway.

- 2,5-diketo-D-gluconate + H+ + NADPH → 2-Dehydro-D-gluconate + NADP+ in the cytosol. 2 5 diketo D gluconate reductase, encoded by POLKBP_03284.
- D-Galacturonate + H2O + NAD+ ⇌ D-Galactarate + 2 H+ + NADH in the cytosol. Galacturonate dehydrogenase, no gene assigned.
- D-Glucuronate + H2O + NAD+ ⇌ D-Glucarate + 2 H+ + NADH in the cytosol. Glucoronate dehydrogenase, no gene assigned.